Selenocompound metabolism in Pectobacterium carotovorum subsp. carotovorum (strain PC1)
Subsystem of Path2Models BMID000000141221, a genome-scale metabolic model of Pectobacterium carotovorum subsp. carotovorum (strain PC1). It holds 10 reactions and 11 genes.
The model assigns no subsystems; reactions are grouped by the KEGG pathway of their KEGG reaction, so a group may be only a fragment of its pathway. Arrows are two-way because the pipeline did not curate directions.

1. Hydrogen selenide:NADP+ oxidoreductase (MNXR15372_i), EC 1.8.1.2, 1.8.1.9
   2 H(+) + 3 H2O + 3 NADP(+) + hydrogen selenide ⇌ 5 H(+) + selenous acid + 3 NADPH  (intracellular)
   Genes: PC1_1717

2. L-selenocysteine selenide-lyase (L-alanine-forming) (MNXR57189_i), EC 4.4.1.16
   H(+) + L-alanine zwitterion + an oxidized electron acceptor + hydrogen selenide ⇌ AH2 + L-selenocysteine zwitterion  (intracellular)
   Genes: PC1_2446

3. O-phosphorylhomoserine:selenocysteine Se-(3-amino-3-carboxypropyl)transferase (MNXR15849_i), EC 2.5.1.-, 2.5.1.48
   H(+) + O-phosphonato-L-homoserine(2-) + L-selenocysteine zwitterion ⇌ H(+) + L-selenocystathionine + phosphate  (intracellular)
   Genes: PC1_0177

4. O4-succinyl-L-homoserine:L-selenocysteine Se-(3-amino-3-carboxypropyl)transferase (MNXR11613_i), EC 2.5.1.48
   H(+) + L-selenocystathionine + succinate(2-) ⇌ L-selenocysteine zwitterion + O-succinyl-L-homoserinate(1-)  (intracellular)
   Genes: PC1_0177

5. Selenocystathionine L-homocysteine-lyase (deaminating) (MNXR15847_i), EC 4.4.1.8
   2 H(+) + NH4(+) + pyruvate + selenohomocysteine ⇌ 2 H(+) + L-selenocystathionine + H2O  (intracellular)
   Genes: PC1_0341

6. ATP:selenate adenylyltransferase (MNXR55908_i), EC 2.7.7.4
   2 H(+) + selenic acid + ATP ⇌ 2 H(+) + diphosphate(3-) + adenosine 5'-phosphoselenate  (intracellular)
   Genes: PC1_3360 or PC1_3361

7. Selenomethionine:tRNAMet ligase (AMP-forming) (MNXR59708_i), EC 6.1.1.10
   diphosphate(3-) + AMP + Sem-tRNA(Met) ⇌ L-selenomethionine + ATP + tRNA(Met)  (intracellular)
   Genes: PC1_1287

8. 5-methyltetrahydropteroyltri-L-glutamate:L-selenohomocysteine Se-methyltransferase (MNXR61122_i), EC 2.1.1.13, 2.1.1.14
   5 H(+) + L-selenomethionine + tetrahydropteroyltri-L-glutamate(4-) ⇌ 5 H(+) + selenohomocysteine + 5-methyltetrahydropteroyltri-L-glutamate(4-)  (intracellular)
   Genes: PC1_1011 or PC1_1464 or PC1_3775 or PC1_4073

9. Se-methyl-L-selenocysteine methaneselenol-lyase (deaminating; pyruvate-forming) (MNXR61123_i), EC 4.4.1.16
   H2O + Se-methyl-L-selenocysteine zwitterion ⇌ NH4(+) + pyruvate + methylselenol  (intracellular)
   Genes: PC1_2446

10. methaneselenol:NADP+ oxidoreductase (MNXR61128_i), EC 1.8.1.9
   2 H2O + 2 NADP(+) + methylselenol ⇌ 2 H(+) + Methylselenic acid + 2 NADPH  (intracellular)
   Genes: PC1_1717